L-cysteine biosynthesis III (from L-homocysteine) in an organism or community that the file does not name
Subsystem of ecoli_k12 (kshitijtandon/fisabio-gapseq-workshop), a genome-scale metabolic model of an organism or community that the file does not name. It holds 6 reactions and 3 genes.

- H2O + Cystathionine -> NH3 + 2-Oxobutyrate + L-Cysteine in the cytosol. L-cystathionine cysteine-lyase (deaminating; 2-oxobutanoate-forming) (EC 4.4.1.1, 4.2.1.15), encoded by NP_418374.1.
- H2O + L-Cysteine -> H+ + Pyruvate + NH3 + H2S in the cytosol. L-Cysteine hydrogen-sulfide-lyase (deaminating; pyruvate-forming) (EC 4.4.1.13, 4.4.1.6, 4.4.1.8), encoded by NP_416139.1 or NP_417481.1 or NP_418374.1. KEGG R00782; MetaNetX MNXR96994.
- H2O + L-Cystine <-> Pyruvate + NH3 + Thiocysteine in the cytosol. L-Cystine L-Cysteine-lyase (deaminating) (EC 4.4.1.13, 4.4.1.6, 4.4.1.8), encoded by NP_416139.1 or NP_417481.1 or NP_418374.1. KEGG R02408; MetaNetX MNXR96943.
- H2O + Selenomethionine <-> NH3 + 2-Oxobutyrate + Methaneselenol in the cytosol. Selenomethionine methanethiol-lyase (deaminating) (EC 4.4.1.1, 4.2.1.15), encoded by NP_418374.1. KEGG R04770; MetaNetX MNXR109104.
- H2O + Selenocystathionine <-> NH3 + 2-Oxobutyrate + Selenocysteine in the cytosol. Selenocystathionine Lysteine-lyase (deaminating) (EC 4.4.1.1, 4.2.1.15), encoded by NP_418374.1. KEGG R04930; MetaNetX MNXR104315.
- H2O + 2-Aminobut-2-enoate -> NH3 + 2-Oxobutyrate in the cytosol. 2-Aminobut-2-enoate aminohydrolase (spontaneous) (EC 4.4.1.1, 4.2.1.15), encoded by NP_418374.1. KEGG R08637; MetaNetX MNXR112157.